A KEGG organism pathway
Organism: Deinococcus sp. D7000 (Prokaryotes > Bacteria > Deinococcota > Deinococcus)
Derived from the reference map by orthology, which does not show that the pathway is active here.
Only part of this genome's gene assignments is listed here.

Genes:
  HLB42_02475: NADP-dependent isocitrate dehydrogenase [K00031; EC 1.1.1.42]
  icd (HLB42_11335): (GenBank) NADP-dependent isocitrate dehydrogenase [K00031; EC 1.1.1.42]
  HLB42_08210: aminotransferase class V-fold PLP-dependent enzyme [K00830; EC 2.6.1.44, 2.6.1.45, 2.6.1.51]
  HLB42_09360: AMP-binding protein [K01897; EC 6.2.1.3]
  HLB42_10255: long-chain fatty acid--CoA ligase [K01897; EC 6.2.1.3]
  nudC (HLB42_06375): (GenBank) NAD(+) diphosphatase [K03426; EC 3.6.1.22]
  HLB42_10090: catalase [K03781; EC 1.11.1.6]
  HLB42_10960: superoxide dismutase [Mn] [K04564; EC 1.15.1.1]

This pathway is Peroxisome - Deinococcus sp. D7000.
KEGG pathway deid04146
Class: Cellular Processes > Transport and catabolism
